495.31 (emmamglass/PATHGENN): genome-scale metabolic model of Neisseria elongata
File 495.31.sbml in the GitHub repository emmamglass/PATHGENN.

The model has 1022 reactions, 1155 metabolites and 744 genes. Metabolites by compartment: cytosol 1116, extracellular 39.
The model file names no subsystems; reactions are grouped by the subsystem or pathway that their identifiers have in BiGG, VMH, KEGG or MetaCyc, so a group may be only a fragment of its pathway.

Subsystems (reactions, genes):
- Reactions with no subsystem: 89, 94
- Purine metabolism: 70, 71
- Pyrimidine metabolism: 46, 40
- Exchange and demand reactions: 45, 0
- Fatty acid biosynthesis: 44, 30
- Transport: 35, 0
- Porphyrin and chlorophyll metabolism: 26, 33
- Glycolysis / Gluconeogenesis: 24, 33
- Cysteine and methionine metabolism: 24, 30
- Arginine and proline metabolism: 23, 26
- Glycine, serine and threonine metabolism: 22, 23
- Glycerophospholipid metabolism: 21, 20
- Alanine, aspartate and glutamate metabolism: 20, 21
- Lipopolysaccharide biosynthesis: 20, 23
- Metabolism of xenobiotics by cytochrome P450: 20, 10
- Ubiquinone and other terpenoid-quinone biosynthesis: 19, 25
- Phenylalanine, tyrosine and tryptophan biosynthesis: 19, 23
- Valine, leucine and isoleucine biosynthesis: 17, 11
- Pentose phosphate pathway: 16, 17
- One carbon pool by folate: 15, 11
- Folate biosynthesis: 15, 13
- Nicotinate and nicotinamide metabolism: 13, 22
- Pantothenate and CoA biosynthesis: 12, 15
- Amino sugar and nucleotide sugar metabolism: 12, 14
- Valine, leucine and isoleucine degradation: 12, 7
- Pyruvate metabolism: 12, 15
- Terpenoid backbone biosynthesis: 11, 10
- Biosynthesis of unsaturated fatty acids: 11, 10
- Citrate cycle (TCA cycle): 11, 17
- Lysine biosynthesis: 10, 14
- Histidine metabolism: 10, 15
- Carotenoid biosynthesis: 10, 4
- Vitamin B6 metabolism: 9, 7
- Riboflavin metabolism: 9, 9
- Nitrogen metabolism: 9, 12
- Glyoxylate and dicarboxylate metabolism: 8, 21
- Thiamine metabolism: 8, 9
- Fatty acid elongation: 8, 3
- Steroid hormone biosynthesis: 8, 1
- Methane metabolism: 8, 8
- Tryptophan metabolism: 7, 12
- Streptomycin biosynthesis: 7, 10
- Tyrosine metabolism: 7, 8
- Fructose and mannose metabolism: 7, 8
- Biotin metabolism: 6, 7
- Phenylalanine metabolism: 6, 15
- Peptidoglycan biosynthesis: 6, 10
- Glutathione metabolism: 6, 10
- Glucosinolate biosynthesis: 6, 1
- Selenocompound metabolism: 5, 16
- Sulfur metabolism: 5, 4
- Chlorocyclohexane and chlorobenzene degradation: 5, 2
- Glycerolipid metabolism: 4, 7
- Aminobenzoate degradation: 4, 7
- Propanoate metabolism: 4, 5
- Toluene degradation: 4, 3
- Fatty Acid Degradation: 4, 8
- beta-Alanine metabolism: 4, 6
- Chloroalkane and chloroalkene degradation: 4, 7
- Drug metabolism - cytochrome P450: 4, 10
- Galactose metabolism: 4, 6
- Starch and sucrose metabolism: 4, 3
- Phenylpropanoid biosynthesis: 4, 3
- Benzoate degradation: 4, 3
- Cyanoamino acid metabolism: 4, 2
- Nitrotoluene degradation: 3, 3
- Pentose and glucuronate interconversions: 3, 5
- Limonene and pinene degradation: 3, 5
- Ascorbate and aldarate metabolism: 3, 5
- Drug metabolism - other enzymes: 3, 4
- D-Glutamine and D-glutamate metabolism: 3, 4
- Inositol phosphate metabolism: 3, 3
- Ether lipid metabolism: 3, 3
- Monoterpenoid biosynthesis: 3, 1
- Styrene degradation: 2, 4
- Taurine and hypotaurine metabolism: 2, 3
- Aminoacyl-tRNA biosynthesis: 2, 3
- Naphthalene degradation: 2, 3
- molybdenum cofactor biosynthesis: 2, 5
- Fluorobenzoate degradation: 2, 2
- Caprolactam degradation: 2, 3
- D-Alanine metabolism: 2, 2
- Carbon fixation in photosynthetic organisms: 2, 2
- Biosynthesis of ansamycins: 2, 2
- Butanoate metabolism: 2, 1
- Kdo transfer to lipid IVA III (Chlamydia): 1, 3
- superpathway of seleno-compound metabolism: 1, 3
- pyruvate fermentation to acetate and lactate I: 1, 5
- Retinol metabolism: 1, 3
- N-Glycan biosynthesis: 1, 3
- Polyketide sugar unit biosynthesis: 1, 1
- glycerol degradation V: 1, 1
- enterobacterial common antigen biosynthesis: 1, 1
- superpathway of (Kdo)2-lipid A biosynthesis: 1, 1
- superpathway of cytosolic glycolysis (plants), pyruvate dehydrogenase and TCA cycle: 1, 5
- C5-Branched dibasic acid metabolism: 1, 1
- Steroid degradation: 1, 1
- dTDP-3-acetamido-alpha-D-fucose biosynthesis: 1, 1
- Glycosphingolipid biosynthesis - ganglio series: 1, 2
- unsaturated, even numbered fatty acid beta-oxidation: 1, 1
- Lipoic acid metabolism: 1, 1
- cyanate degradation: 1, 3
- Butirosin and neomycin biosynthesis: 1, 2
- Phosphonate and phosphinate metabolism: 1, 1
- Biosynthesis of type II polyketide backbone: 1, 1
- Lysine degradation: 1, 1
- mannosylfructose biosynthesis: 1, 1
- Biosynthesis of siderophore group nonribosomal peptides: 1, 1
- S-methyl-5'-thioadenosine degradation III: 1, 1
- fatty acid beta-oxidation II (peroxisome): 1, 1
- iron reduction and absorption: 1, 0
- L-proline biosynthesis II (from arginine): 1, 0

Biomass reaction Biomass Reaction: 0.4 Protein biosynthesis + 0.15 RNA transcription + 0.05 DNA replication + 0.05 Lipid + 0.2 Cofactor Pool + 20 H2O + 20 ATP => Biomass + 20 ADP + 20 Phosphate